bin36.fa_assembly.RAST.mdl (vicru93/Community-scale-metabolic-modelling-in-AD): genome-scale metabolic model of an organism or community that the file does not name
File bin36.fa_assembly.RAST.mdl.xml in the GitHub repository vicru93/Community-scale-metabolic-modelling-in-AD.

The model has 920 reactions, 912 metabolites and 962 genes. Metabolites by compartment: cytosol 844, extracellular space 68.
The model file names no subsystems; reactions are grouped by the subsystem or pathway that their identifiers have in BiGG, VMH, KEGG or MetaCyc, so a group may be only a fragment of its pathway.

Subsystems (reactions, genes):
- Reactions with no subsystem: 107, 273
- Glycerophospholipid metabolism: 71, 10
- Exchange and demand reactions: 71, 0
- Pyrimidine metabolism: 61, 67
- Purine metabolism: 53, 48
- Fatty acid biosynthesis: 35, 26
- Transport: 27, 32
- Arginine and proline metabolism: 21, 36
- Fatty acid elongation: 18, 11
- Glycolysis / Gluconeogenesis: 17, 42
- Cysteine and methionine metabolism: 16, 21
- Porphyrin and chlorophyll metabolism: 16, 2
- Alanine, aspartate and glutamate metabolism: 15, 37
- Nicotinate and nicotinamide metabolism: 15, 24
- Transport, extracellular: 14, 25
- Histidine metabolism: 14, 26
- Glycine, serine and threonine metabolism: 14, 34
- Valine, leucine and isoleucine biosynthesis: 13, 20
- Pantothenate and CoA biosynthesis: 12, 15
- Lipopolysaccharide biosynthesis: 12, 2
- Phenylalanine, tyrosine and tryptophan biosynthesis: 11, 18
- Terpenoid backbone biosynthesis: 11, 10
- Amino sugar and nucleotide sugar metabolism: 10, 16
- Inorganic Ion Transport and Metabolism: 10, 16
- Ubiquinone and other terpenoid-quinone biosynthesis: 10, 3
- Lysine biosynthesis: 10, 17
- One carbon pool by folate: 9, 15
- Pyruvate metabolism: 9, 14
- Peptidoglycan biosynthesis: 8, 12
- Starch and sucrose metabolism: 8, 10
- Valine, leucine and isoleucine degradation: 8, 12
- Cell Envelope Biosynthesis: 7, 7
- Citrate cycle (TCA cycle): 7, 18
- Pentose phosphate pathway: 7, 14
- Transport, Inner Membrane: 7, 5
- Galactose metabolism: 6, 8
- Murein Recycling: 6, 4
- molybdenum cofactor biosynthesis: 6, 13
- biotin biosynthesis I: 6, 12
- Cofactor and Prosthetic Group Biosynthesis: 5, 0
- Methane metabolism: 4, 10
- Nitrogen metabolism: 4, 4
- Alternate Carbon Metabolism: 4, 6
- Oxidative Phosphorylation: 4, 7
- Streptomycin biosynthesis: 4, 10
- Butanoate metabolism: 4, 17
- Lysine degradation: 4, 10
- Propanoate metabolism: 4, 17
- Fatty Acid Degradation: 3, 11
- Phenylalanine metabolism: 3, 12
- Folate biosynthesis: 3, 3
- Carbon fixation in photosynthetic organisms: 3, 8
- Biotin metabolism: 3, 3
- Glyoxylate and dicarboxylate metabolism: 3, 6
- D-Glutamine and D-glutamate metabolism: 3, 8
- Glycerolipid metabolism: 3, 11
- superpathway of chorismate metabolism: 3, 0
- Benzoate degradation: 2, 6
- Amino Acid Metabolism: 2, 2
- Cysteine Metabolism: 2, 2
- Riboflavin metabolism: 2, 1
- Lipoic acid metabolism: 2, 2
- Murein Biosynthesis: 2, 2
- Tryptophan metabolism: 2, 2
- Fructose and mannose metabolism: 2, 4
- Fatty acid activation: 2, 6
- Glutathione metabolism: 2, 5
- D-Alanine metabolism: 2, 8
- Thiamine metabolism: 2, 4
- Vitamin B6 metabolism: 2, 2
- Synthesis and degradation of ketone bodies: 2, 2
- enterobacterial common antigen biosynthesis: 2, 4
- long-chain fatty acid activation: 2, 6
- Nucleotide Salvage Pathway: 2, 2
- Transport, Mitochondrial: 2, 0
- Fatty Acid Metabolism: 2, 0
- Biosynthesis of siderophore group nonribosomal peptides: 1, 2
- Pentose and glucuronate interconversions: 1, 2
- Taurine and hypotaurine metabolism: 1, 4
- Selenoamino acid metabolism: 1, 2
- poly(ribitol phosphate) wall teichoic acid biosynthesis I (B. subtilis): 1, 2
- L-lysine biosynthesis I: 1, 4
- Teichoic acid biosynthesis: 1, 2
- Peptidoglycan Metabolism: 1, 4
- Purine and Pyrimidine Biosynthesis: 1, 2
- Transport, Vacuolar: 1, 2
- rubber biosynthesis: 1, 2
- aerobic respiration I (cytochrome c): 1, 4
- acetoin degradation: 1, 2
- ophiobolin F biosynthesis: 1, 2
- Sulfur metabolism: 1, 1
- Quinone Biosynthesis: 1, 2
- Selenocompound metabolism: 1, 1
- trehalose biosynthesis I: 1, 1
- beta-Alanine metabolism: 1, 2
- 9-decynoate biosynthesis: 1, 2
- Cofactor and Prosthetic Group Metabolism: 1, 4
- sedoheptulose bisphosphate bypass: 1, 2
- cytidylyl molybdenum cofactor biosynthesis: 1, 1
- S-methyl-5'-thioadenosine degradation III: 1, 1
- superpathway of branched chain amino acid biosynthesis: 1, 2
- bis(tungstenpterin) cofactor biosynthesis: 1, 4
- ATP biosynthesis: 1, 12
- biotin biosynthesis II: 1, 2
- methylerythritol phosphate pathway I: 1, 2
- Entner-Doudoroff pathway III (semi-phosphorylative): 1, 2
- thioredoxin pathway: 1, 4
- thiazole biosynthesis I (facultative anaerobic bacteria): 1, 2
- glycogen degradation I: 1, 2
- thiazole component of thiamine diphosphate biosynthesis I: 1, 8
- Transport, Nuclear: 1, 0
- aminopropanol phosphate biosynthesis II: 1, 0
- L-lysine degradation VII: 1, 0
- Transport, Outer Membrane Porin: 1, 0
- superpathway of (Kdo)2-lipid A biosynthesis: 1, 0
- Threonine and Lysine Metabolism: 1, 0

Biomass reaction GramNegativeBiomass: 0.0121667 DNA + 0.544167 Protein + 0.191167 mRNA + 0.00160004 CoA + 0.00160004 ACP + 0.00160004 NAD + 0.00160004 NADP + 0.00160004 K+ + 0.00160004 Mg + 0.00160004 fe3 + 0.00160004 Ca2+ + 0.00160004 Cl- + 0.00160004 Co2+ + 0.00160004 Cu2+ + 0.00160004 FAD + 0.00160004 Fe2+ + 0.00160004 Mn2+ + 0.00160004 Sulfate + 0.00160004 Zn2+ + 0.00160004 Pyridoxal phosphate + 0.00160004 Riboflavin + 0.00160004 S-Adenosyl-L-methionine + 0.00160004 10-Formyltetrahydrofolate + 0.00160004 Tetrahydrofolate + 0.00160004 5-Methyltetrahydrofolate + 0.00160004 GSH + 0.00160004 Heme + 0.00160004 Siroheme + 0.00160004 Spermidine + 0.00160004 Putrescine + 0.00160004 TPP + 0.00160004 Ubiquinone-8 + 0.00160004 2-Demethylmenaquinone 8 + 0.00160004 Menaquinone 8 + 0.00160004 Calomide + 0.0248035 Stearoylcardiolipin (B. subtilis) + 0.0248035 Phosphatidylglycerol dioctadecanoyl + 0.0248035 phosphatidylethanolamine dioctadecanoyl + 0.0320793 Lauroyl-KDO2-lipid IV(A) + 0.0320793 Bactoprenyl diphosphate + 0.0320793 Peptidoglycan polymer (n subunits) + 40 ATP + 40 H2O => 0.00160004 apo-ACP + 39.9984 Phosphate + 0.00160004 Dimethylbenzimidazole + 0.00160004 Cobinamide + 0.0320793 Peptidoglycan polymer (n-1 subunits) + 40 ADP + 40 H+ + Biomass